One subsystem of gapfilled_cpd02229_c0 (C-CoMP-STC/GEM-mit1002), a genome-scale metabolic model of an organism or community that the file does not name: 71 reactions and 32 genes.
The model file names no subsystems; reactions are grouped by the subsystem or pathway that their identifiers have in BiGG, VMH, KEGG or MetaCyc, so a group may be only a fragment of its pathway.

- ATP + CMP + H+ <=> ADP + CDP in the cytosol. ATP:CMP phosphotransferase (EC 2.7.4.14, 2.7.4.25), encoded by 2105.
- H2O + CDP => Phosphate + CMP + 2 H+ in the cytosol. CDP phosphohydrolase (EC 3.6.1.5, 3.6.1.6), encoded by 476.
- CDP + trdrd => H2O + dCDP + trdox in the cytosol. 2'-Deoxycytidine diphosphate:oxidized-thioredoxin 2'-oxidoreductase (EC 1.17.4.1), encoded by 2111 or 2110.
- ATP + dCDP <=> ADP + dCTP in the cytosol. ATP:dCDP phosphotransferase (EC 2.7.4.6), encoded by 2695.
- dCTP + Cytidine <=> CMP + H+ + dCDP in the cytosol. dCTP:cytidine 5'-phosphotransferase (EC 2.7.1.48), encoded by 3386.
- ATP + H+ + dCMP <=> ADP + dCDP in the cytosol. ATP:dCMP phosphotransferase (EC 2.7.4.14, 2.7.4.25), encoded by 2105.
- Uridine + dCTP <=> H+ + UMP + dCDP in the cytosol. dCTP:uridine 5'-phosphotransferase (EC 2.7.1.48), encoded by 3386.
- dATP + Uridine <=> H+ + UMP + dADP in the cytosol. dATP:uridine 5'-phosphotransferase (EC 2.7.1.48), encoded by 3386.
- H2O + UMP => Phosphate + Uridine in the cytosol. Uridine 5'-monophosphate phosphohydrolase (EC 3.1.3.5), encoded by 849 or 498 or 684.
- Uridine + TTP => H+ + UMP + dTDP in the cytosol. dTTP:uridine 5'-phosphotransferase (EC 2.7.1.48), encoded by 3386.
- dGTP + Uridine <=> H+ + UMP + dGDP in the cytosol. dGTP:uridine 5'-phosphotransferase (EC 2.7.1.48), encoded by 3386.
- ATP + H+ + UMP <=> ADP + UDP in the cytosol. ATP:UMP phosphotransferase (EC 2.7.4.14, 2.7.4.22, 2.7.4.4), encoded by 980.
- Uridine + dUTP <=> H+ + UMP + dUDP in the cytosol. dUTP:uridine 5'-phosphotransferase (EC 2.7.1.48), encoded by 3386.
- ITP + Uridine <=> H+ + IDP + UMP in the cytosol. ITP:uridine 5'-phosphotransferase (EC 2.7.1.48), encoded by 3386.
- ITP + Cytidine <=> CMP + H+ + IDP in the cytosol. ITP:cytidine 5'-phosphotransferase (EC 2.7.1.48), encoded by 3386.
- dUTP + Cytidine <=> CMP + H+ + dUDP in the cytosol. dUTP:cytidine 5'-phosphotransferase (EC 2.7.1.48), encoded by 3386.
- ATP + dUDP <=> ADP + dUTP in the cytosol. ATP:dUDP phosphotransferase (EC 2.7.4.6), encoded by 2695.
- ATP + H+ + dUMP <=> ADP + dUDP in the cytosol. ATP:dUMP phosphotransferase (EC 2.7.4.4, 2.7.4.9), encoded by 1669.
- dGTP + Cytidine <=> CMP + H+ + dGDP in the cytosol. dGTP:cytidine 5'-phosphotransferase (EC 2.7.1.48), encoded by 3386.
- ATP + dTDP <=> ADP + TTP in the cytosol. ATP:dTDP phosphotransferase (EC 2.7.4.6), encoded by 2695.
- TTP + Cytidine => CMP + H+ + dTDP in the cytosol. dTTP:cytidine 5'-phosphotransferase (EC 2.7.1.48), encoded by 3386.
- ATP + H+ + dTMP <=> ADP + dTDP in the cytosol. ATP:dTMP phosphotransferase (EC 2.7.4.12, 2.7.4.13, 2.7.4.9), encoded by 1669.
- UTP + Uridine => UDP + H+ + UMP in the cytosol. UTP:uridine 5'-phosphotransferase (EC 2.7.1.48), encoded by 3386.
- GTP + Uridine => GDP + H+ + UMP in the cytosol. GTP:uridine 5'-phosphotransferase (EC 2.7.1.48), encoded by 3386.
- ATP + Uridine => ADP + H+ + UMP in the cytosol. ATP:uridine 5'-phosphotransferase (EC 2.7.1.48), encoded by 3386.
- H2O + Uridine <=> Uracil + D-Ribose in the cytosol. Uridine ribohydrolase (EC 3.2.2.3, 3.2.2.8), no gene assigned.
- Uracil + PRPP => PPi + H+ + UMP in the cytosol. UMP:diphosphate phospho-alpha-D-ribosyltransferase (EC 2.4.2.9), encoded by 2792.
- O2 + Uracil + FMNH2 => FMN + (2Z)-3-(carbamoylamino)prop-2-eneperoxoic acid in the cytosol. uracil,FMNH2:oxygen oxidoreductase (uracil hydroxylating, ring-opening) (EC 1.14.99.46), encoded by 3356.
- H2O + (2Z)-3-(carbamoylamino)prop-2-eneperoxoic acid <=> H+ + Carbamate + (2Z)-3-aminoprop-2-eneperoxoic acid in the cytosol. (Z)-3-ureidoacrylate-peracid amidohydrolase (EC 3.5.1.-, 3.5.1.110), encoded by 3355.
- H2O + (2Z)-3-(carbamoylamino)prop-2-enoate <=> H+ + Carbamate + (2Z)-3-aminoprop-2-enoate in the cytosol. Ureidoacrylate amidohydrolase (EC 3.5.1.110), encoded by 3355.
- (2Z)-3-aminoprop-2-enoate => (2Z)-3-aminoprop-2-eneperoxoic acid in the cytosol. R09982, encoded by 3354.
- H2O + H+ + (2Z)-3-aminoprop-2-enoate => NH3 + 3-Oxopropanoate in the cytosol. R09983 (EC 3.5.1.-), encoded by 3353.
- NADP + Hydracrylic acid <=> NADPH + H+ + 3-Oxopropanoate in the cytosol. 3-hydroxypropionate:NADP+ oxidoreductase (EC 1.1.1.-, 1.1.1.298), encoded by 3352.
- Phosphate + Uridine <=> Uracil + Ribose 1-phosphate in the cytosol. Uridine:phosphate alpha-D-ribosyltransferase (EC 2.4.2.2, 2.4.2.3), no gene assigned.
- NAD + Hydrouracil <=> NADH + H+ + Uracil in the cytosol. 5,6-Dihydrouracil:NAD+ oxidoreductase (EC 1.3.1.1), no gene assigned.
- NADP + Hydrouracil <=> NADPH + H+ + Uracil in the cytosol. 5,6-Dihydrouracil:NADP+ oxidoreductase (EC 1.3.1.2), no gene assigned.
- dATP + Cytidine <=> CMP + H+ + dADP in the cytosol. dATP:cytidine 5'-phosphotransferase (EC 2.7.1.48), encoded by 3386.
- H2O + H+ + dCTP => NH3 + dUTP in the cytosol. dCTP aminohydrolase (EC 3.5.4.13), encoded by 2404.
- NADPH + H+ + trdox <=> NADP + trdrd in the cytosol. NADPH:oxidized-thioredoxin oxidoreductase (EC 1.6.4.5, 1.8.1.9), encoded by 1761.
- UDP + trdrd => H2O + dUDP + trdox in the cytosol. 2'-Deoxyuridine 5'-diphosphate:oxidized-thioredoxin 2'-oxidoreductase (EC 1.17.4.1), encoded by 2111 or 2110.
- ATP + CDP <=> ADP + CTP in the cytosol. ATP:CDP phosphotransferase (EC 2.7.4.6), encoded by 2695.
- H2O + CTP + H+ => NH3 + UTP in the cytosol. CTP aminohydrolase (EC 3.5.4.13), encoded by 2404.
- H2O + UTP => PPi + 2 H+ + UMP in the cytosol. Uridine triphosphate pyrophosphohydrolase (EC 3.6.1.19, 3.6.1.8), encoded by 775.
- H2O + ATP + L-Glutamine + UTP => ADP + Phosphate + L-Glutamate + CTP + 2 H+ in the cytosol. UTP:L-glutamine amido-ligase (ADP-forming) (EC 6.3.4.2), encoded by 928.
- H2O + CTP => PPi + CMP + 2 H+ in the cytosol. CTP diphosphohydrolase (diphosphate-forming) (EC 3.6.1.-, 3.6.1.65, 3.6.1.8), encoded by 775.
- ATP + NH3 + UTP => ADP + Phosphate + CTP + 2 H+ in the cytosol. UTP:ammonia ligase(ADP-forming) (EC 6.3.4.2), encoded by 928.
- UTP + Cytidine => UDP + CMP + H+ in the cytosol. UTP:cytidine 5'-phosphotransferase (EC 2.7.1.48), encoded by 3386.
- ATP + UDP <=> ADP + UTP in the cytosol. ATP:UDP phosphotransferase (EC 2.7.4.6), encoded by 2695.
- ATP + 2'-Deoxy-5-hydroxymethylcytidine-5'-diphosphate => ADP + 2'-Deoxy-5-hydroxymethylcytidine-5'-triphosphate in the cytosol. ATP:2'-deoxy-5-hydroxymethylcytidine-5'-diphosphate phosphotransferase (EC 2.7.4.6), encoded by 2695.
- H2O + dCMP => Phosphate + Deoxycytidine in the cytosol. 2'-Deoxycytidine 5'-monophosphate phosphohydrolase (EC 3.1.3.-, 3.1.3.5), encoded by 684 or 849 or 498.
- H2O + H+ + Deoxycytidine => NH3 + Deoxyuridine in the cytosol. Deoxycytidine aminohydrolase (EC 3.5.4.14, 3.5.4.5), encoded by 1839.
- ATP + Deoxyuridine => ADP + H+ + dUMP in the cytosol. ATP:deoxyuridine 5'-phosphotransferase (EC 2.7.1.21), encoded by 2788.
- H2O + dUMP => Phosphate + Deoxyuridine in the cytosol. 2'-Deoxyuridine 5'-monophosphate phosphohydrolase (EC 3.1.3.5), encoded by 684 or 849 or 498.
- 5-10-Methylenetetrahydrofolate + dUMP => dTMP + Dihydrofolate in the cytosol. 5,10-Methylenetetrahydrofolate:dUMP C-methyltransferase (EC 2.1.1.45), encoded by 631.
- H2O + dTMP => Phosphate + Thymidine in the cytosol. Thymidylate 5'-phosphohydrolase (EC 3.1.3.35, 3.1.3.5), encoded by 684 or 849 or 498.
- ATP + Thymidine => ADP + H+ + dTMP in the cytosol. ATP:thymidine 5'-phosphotransferase (EC 2.7.1.21), encoded by 2788.
- Phosphate + Thymidine <=> Thymine + deoxyribose-1-phosphate in the cytosol. thymidine:phosphate deoxy-alpha-D-ribosyltransferase (EC 2.4.2.2, 2.4.2.4), no gene assigned.
- PRPP + Orotate => PPi + H+ + Orotidylic acid in the cytosol. Orotidine-5'-phosphate:diphosphate phospho-alpha-D-ribosyl-transferase (EC 2.4.2.10), encoded by 3949.
- H+ + Orotidylic acid => CO2 + UMP in the cytosol. orotidine-5'-phosphate carboxy-lyase (UMP-forming) (EC 4.1.1.23), encoded by 2099.
- H2O + S-Dihydroorotate <=> H+ + N-Carbamoyl-L-aspartate in the cytosol. (S)-Dihydroorotate amidohydrolase (EC 3.5.2.3), encoded by 3628.
- H2O + CMP => Phosphate + Cytidine in the cytosol. Cytidine-5'-monophosphate phosphohydrolase (EC 3.1.3.5, 3.1.3.91), encoded by 849 or 498 or 684.
- GTP + Cytidine => GDP + CMP + H+ in the cytosol. GTP:cytidine 5'-phosphotransferase (EC 2.7.1.-, 2.7.1.48), encoded by 3386.
- ATP + Cytidine => ADP + CMP + H+ in the cytosol. ATP:cytidine 5'-phosphotransferase (EC 2.7.1.-, 2.7.1.213, 2.7.1.48), encoded by 3386.
- H2O + H+ + Cytidine => NH3 + Uridine in the cytosol. Cytidine aminohydrolase (EC 3.5.4.5), encoded by 1839.
- H2O + UppppU => UTP + H+ + UMP in the cytosol. P1,P4-bis(5'-uridyl)-tetraphosphate uridylohydrolase (EC 3.6.1.17), encoded by 723.
- H2O + UDP => Phosphate + 2 H+ + UMP in the cytosol. UDP phosphohydrolase (EC 3.6.1.5, 3.6.1.6), encoded by 476.
- H2O + 2 ATP + L-Glutamine + H2CO3 => 2 ADP + Phosphate + L-Glutamate + 2 H+ + Carbamoylphosphate in the cytosol. hydrogen-carbonate:L-glutamine amido-ligase (ADP-forming, carbamate-phosphorylating) (EC 6.3.5.5), encoded by 1414 and 1413.
- L-Aspartate + Carbamoylphosphate => Phosphate + H+ + N-Carbamoyl-L-aspartate in the cytosol. Carbamoyl-phosphate:L-aspartate carbamoyltransferase (EC 2.1.3.2), encoded by 406.
- H2O + CMP <=> ribose-5-phosphate + Cytosine in the cytosol. Cytidine-5'-monophosphate phosphoribohydrolase (EC 3.2.2.10), encoded by 961.
- H2O + H+ + Cytosine => NH3 + Uracil in the cytosol. Cytosine aminohydrolase (EC 3.5.4.1), no gene assigned.
- H2O + 2 H+ + 3-Ureidopropanoate => CO2 + NH3 + beta-Alanine in the cytosol. N-Carbamoyl-beta-alanine amidohydrolase (EC 3.5.1.6), no gene assigned.

Genes: 2105, 2695, 3386, 684, 849, 498, 2099, 3949, 3628, 775, 2788, 476, 2792, 928, 406, 723, 2404, 1414, 1413, 1669, 1839, 961, 2111, 2110, 980, 1761, 631, 3352, 3355, 3354, 3356, 3353

Subsystem: Pyrimidine metabolism